Pentose phosphate pathway in Segniliparus rugosus ATCC BAA-974
Subsystem of 679197.3 (emmamglass/ProbioticsAndWomensHealth), a genome-scale metabolic model of Segniliparus rugosus ATCC BAA-974. It holds 18 reactions and 23 genes.
The model file names no subsystems; reactions are grouped by the subsystem or pathway that their identifiers have in BiGG, VMH, KEGG or MetaCyc, so a group may be only a fragment of its pathway.
The model names genes by KEGG entries, such as srt:Srot_1485. These are probably homologs, not this organism's own genes.

1. 2-Deoxy-D-Ribose-5-Phosphate Acetaldehyde-Lyase (D-Glyceraldehyde-3-Phosphate-Forming), EC 4.1.2.4
   deoxyribose-5-phosphate <-> Acetaldehyde + Glyceraldehyde3-phosphate  (cytosol)
   Genes: srt:Srot_1485

2. Transaldolase, EC 2.2.1.2
   Glyceraldehyde3-phosphate + Sedoheptulose7-phosphate <-> D-fructose-6-phosphate + D-Erythrose4-phosphate  (cytosol)
   Genes: srt:Srot_0466

3. D-Fructose 6-phosphate:D-glyceraldehyde-3-phosphate glycolaldehyde transferase, EC 2.2.1.1
   D-Xylulose5-phosphate + D-Erythrose4-phosphate <-> 6-O-phosphonato-beta-D-fructofuranose + Glyceraldehyde3-phosphate  (cytosol)
   Genes: apv:Apar_0129 or srt:Srot_0467

4. Transketolase, EC 2.2.1.1
   D-Xylulose5-phosphate + alpha-D-Ribose 5-phosphate <-> Glyceraldehyde3-phosphate + Sedoheptulose7-phosphate  (cytosol)
   Genes: apv:Apar_0129 or srt:Srot_0467

5. ATP:(R)-glycerate 2-phosphotransferase, EC 2.7.1.-, 2.7.1.165, 2.7.1.31
   Glycerate + ATP <-> ADP + H+ + 2-Phospho-D-glycerate  (cytosol)
   Genes: srt:Srot_2267 or caer:CSV91_07250

6. Phosphoglucomutase, EC 5.4.2.2, 5.4.2.7
   Ribose 1-phosphate <-> alpha-D-Ribose 5-phosphate  (cytosol)
   Genes: salx:SALLE_v1c03860

7. D-glucose:ubiquinone oxidoreductase, EC 1.1.5.2
   ALPHA-D-GLUCOSE + Q <-> QH2 + Gluconolactone  (cytosol)
   Genes: cko:CKO_00439

8. D-Glucono-1,5-lactone lactonohydrolase, EC 3.1.1.17
   Gluconolactone + H2O <-> GLCN + H+  (cytosol)
   Genes: spha:D3Y57_02350

9. Gluconokinase, EC 2.7.1.12
   ATP + GLCN <-> ADP + H+ + 6-Phospho-D-gluconate  (cytosol)
   Genes: aae:aq_1484 or mesp:C1M53_22035

10. Phosphogluconate Dehydrogenase (Decarboxylating), EC 1.1.1.351, 1.1.1.44
   6-Phospho-D-gluconate + NADP <-> NADPH + CO2 + D-Ribulose5-phosphate  (cytosol)
   Genes: mkr:MKOR_00050 or srt:Srot_1784 or snu:SPNA45_01674

11. 5-phosphoribose isomerase, EC 5.3.1.6
   ribose-5-phosphate <-> D-Ribulose5-phosphate  (cytosol)
   Genes: pcay:FRD00_24375 or srt:Srot_1899

12. Erythrose-4-Phosphate Epimerase, EC 5.1.3.1
   D-Ribulose5-phosphate <-> D-Xylulose5-phosphate  (cytosol)
   Genes: srt:Srot_2654

13. D-Xylulose 5-Phosphate D-Glyceraldehyde-3-Phosphate-Lyase (Adding Phosphate; Acetyl-Phosphate-Forming), EC 4.1.2.22, 4.1.2.9
   Phosphate + D-Xylulose5-phosphate -> H2O + Glyceraldehyde3-phosphate + Acetylphosphate  (cytosol)
   Genes: srt:Srot_2370

14. 6-Phosphogluconolactonase, EC 3.1.1.31
   H2O + 6-phospho-D-glucono-1-5-lactone <-> H+ + 6-Phospho-D-gluconate  (cytosol)
   Genes: srt:Srot_0463 or cfi:Celf_1869

15. 6-phosphoglucose dehydrogenase, EC 1.1.1.49
   NADP + beta-D-Glucose 6-phosphate <-> 6-phospho-D-glucono-1-5-lactone + NADPH + H+  (cytosol)
   Genes: srt:Srot_0465

16. Ribokinase, EC 2.7.1.15
   ATP + D-Ribose <-> ADP + H+ + ribose-5-phosphate  (cytosol)
   Genes: srt:Srot_1434

17. 5-phosphoribose pyrophosphorylase, EC 2.7.6.1
   ATP + ribose-5-phosphate <-> AMP + H+ + PRPP  (cytosol)
   Genes: srt:Srot_2686

18. Deoxyribokinase, EC 2.7.1.15
   ADP + H+ + deoxyribose-5-phosphate <-> Thyminose + ATP  (cytosol)
   Genes: srt:Srot_1434

Genes: srt:Srot_0466, srt:Srot_1485, srt:Srot_2267, caer:CSV91_07250, apv:Apar_0129, srt:Srot_0467, salx:SALLE_v1c03860, pcay:FRD00_24375, srt:Srot_1899, spha:D3Y57_02350, mkr:MKOR_00050, srt:Srot_1784, snu:SPNA45_01674, srt:Srot_2370, cko:CKO_00439, aae:aq_1484, mesp:C1M53_22035, srt:Srot_0465, srt:Srot_1434, srt:Srot_0463, cfi:Celf_1869, srt:Srot_2654, srt:Srot_2686